Pyruvate metabolism in Agathobaculum desmolans ATCC 43058
Subsystem of EMBL GEMs Agathobaculum desmolans ATCC 43058, a genome-scale metabolic model of Agathobaculum desmolans ATCC 43058. It holds 6 reactions and 7 genes.
The model file names no subsystems; reactions are grouped by the subsystem or pathway that their identifiers have in BiGG, VMH, KEGG or MetaCyc, so a group may be only a fragment of its pathway.

reaction | equation | compartment | EC | gene rule | PMID
ACKr: Acetate kinase | Acetate + ATP <-> Acetyl phosphate + ADP | cytosol | 2.7.2.15 | WP_031476794.1 | -
PTAr: Phosphotransacetylase | Acetyl-CoA + Phosphate <-> Acetyl phosphate + CoA | cytosol | 2.3.1.8 | WP_031474681.1 | -
ALCD2x: Alcohol dehydrogenase (ethanol) | Ethanol + NAD+ <-> Acetaldehyde + H+ + NADH | cytosol | 1.1.1.71 | WP_078097027.1 | -
LALDO: D-Lactaldehyde NAD+ oxidoreductase (glutathione-formylating) | Reduced glutathione + D-Lactaldehyde + NAD+ <-> H+ + (R)-S-Lactoylglutathione + NADH | cytosol | - | WP_031476942.1 | -
OAADC: Oxaloacetate decarboxylase | H+ + Oxaloacetate -> CO2 + Pyruvate | cytosol | 4.1.1.3 | WP_031473359.1 | -
PFL: Pyruvate formate lyase | CoA + Pyruvate -> Acetyl-CoA + Formate | cytosol | 2.3.1.54 | WP_031474916.1 or (WP_031474914.1 and WP_031474916.1) | -

Genes: WP_031476794.1, WP_078097027.1, WP_031476942.1, WP_031473359.1, WP_031474916.1, WP_031474914.1, WP_031474681.1